Pathway: Cysteine and methionine metabolism - Gardnerella vaginalis 409-05
KEGG pathway gva00270
Organism: Gardnerella vaginalis 409-05 (Prokaryotes > Bacteria > Actinomycetota > Gardnerella)
The steps and any description are KEGG's general ones. This genome's genes are matched to them by orthology.
Only part of this genome's gene assignments is listed here.
Class: Metabolism > Amino acid metabolism

Methionine biosynthesis, aspartate => homoserine => methionine (module M00017, partly present):
(1) L-Aspartate => 4-Phospho-L-aspartate. Reaction R00480.
(2) 4-Phospho-L-aspartate => L-Aspartate 4-semialdehyde. L-Aspartate 4-semialdehyde + Orthophosphate + NADP+ <=> 4-Phospho-L-aspartate + NADPH + H+ (R02291, EC 1.2.1.11). Catalysed by aspartate-semialdehyde dehydrogenase: asd (HMPREF0424_0130).
(3) L-Aspartate 4-semialdehyde <=> L-Homoserine. L-Homoserine + NAD+ <=> L-Aspartate 4-semialdehyde + NADH + H+ (R01773, EC 1.1.1.3). Catalysed by homoserine dehydrogenase: HMPREF0424_1231. Alternatively: L-Homoserine + NADP+ <=> L-Aspartate 4-semialdehyde + NADPH + H+ (R01775, EC 1.1.1.3). Catalysed by homoserine dehydrogenase: HMPREF0424_1231.
(4) L-Homoserine <=> O-Succinyl-L-homoserine. Succinyl-CoA + L-Homoserine <=> CoA + O-Succinyl-L-homoserine (R01777, EC 2.3.1.46). Catalysed by homoserine O-succinyltransferase/O-acetyltransferase: metA (HMPREF0424_0141).
(5) O-Succinyl-L-homoserine => L-Cystathionine. Reaction R03260.
(6) From the product of step 3: L-Homoserine => O-Phospho-L-homoserine. ATP + L-Homoserine <=> ADP + O-Phospho-L-homoserine (R01771, EC 2.7.1.39). Catalysed by homoserine kinase: thrB (HMPREF0424_1230).
(7) O-Phospho-L-homoserine => L-Cystathionine. Reaction R13363.
(8) L-Cystathionine => L-Homocysteine. Reaction R01286.
(9) L-Homocysteine => L-Methionine. 5-Methyltetrahydropteroyltri-L-glutamate + L-Homocysteine <=> Tetrahydropteroyltri-L-glutamate + L-Methionine (R04405, EC 2.1.1.14). Catalysed by 5-methyltetrahydropteroyltriglutamate--homocysteine methyltransferase: metE (HMPREF0424_0934).

Cysteine biosynthesis, methionine => cysteine (module M00609, partly present):
(1) L-Methionine => S-Adenosyl-L-methionine. Orthophosphate + Diphosphate + S-Adenosyl-L-methionine <=> ATP + L-Methionine + H2O (R00177, EC 2.5.1.6). Catalysed by S-adenosylmethionine synthetase: metK (HMPREF0424_0913).
(2) S-Adenosyl-L-methionine => S-Adenosyl-L-homocysteine. Reaction R10404.
(3) S-Adenosyl-L-homocysteine => S-Ribosyl-L-homocysteine. S-Adenosyl-L-homocysteine + H2O <=> S-Ribosyl-L-homocysteine + Adenine (R00194, EC 3.2.2.9). Catalysed by adenosylhomocysteine nucleosidase: mtnN (HMPREF0424_0220).
(4) S-Ribosyl-L-homocysteine => L-Homocysteine. S-Ribosyl-L-homocysteine <=> (S)-4,5-Dihydroxypentane-2,3-dione + L-Homocysteine (R01291, EC 4.4.1.21). Catalysed by S-ribosylhomocysteine lyase: luxS (HMPREF0424_1054).
(5) L-Homocysteine => L-Cystathionine. Reaction R10305.
(6) L-Cystathionine <=> L-Cysteine. Reaction R01001.

Further reactions:
- 5'-Methylthioadenosine => 5-Methylthio-D-ribose. 5'-Methylthioadenosine + H2O <=> Adenine + 5-Methylthio-D-ribose (R01401, EC 3.2.2.9). Catalysed by adenosylhomocysteine nucleosidase: mtnN.
- 5'-Methylthioadenosine => S-Methyl-5-thio-D-ribose 1-phosphate. 5'-Methylthioadenosine + Orthophosphate <=> Adenine + S-Methyl-5-thio-D-ribose 1-phosphate (R01402, EC 2.4.2.28). Catalysed by purine-nucleoside/S-methyl-5'-thioadenosine phosphorylase / adenosine deaminase: HMPREF0424_0215.
- S-Adenosyl-L-methionine => S-Adenosyl-L-homocysteine. S-Adenosyl-L-methionine + DNA cytosine <=> S-Adenosyl-L-homocysteine + 5-Methylcytosine in DNA (R04858, EC 2.1.1.37). Catalysed by DNA (cytosine-5)-methyltransferase 1: dcm (HMPREF0424_0082), dcm (HMPREF0424_0535).
- O-Acetyl-L-serine + Hydrogen sulfide => L-Cysteine. O-Acetyl-L-serine + Hydrogen sulfide <=> L-Cysteine + Acetate (R00897, EC 2.5.1.47). Catalysed by cysteine synthase: cysK (HMPREF0424_0549).
- Methanethiol => L-Methionine. O-Acetyl-L-homoserine + Methanethiol <=> L-Methionine + Acetate (R00651, EC 2.5.1.49). Catalysed by O-acetylhomoserine (thiol)-lyase: HMPREF0424_0640.
- L-Homoserine => O-Acetyl-L-homoserine. Acetyl-CoA + L-Homoserine <=> CoA + O-Acetyl-L-homoserine (R01776, EC 2.3.1.31). Catalysed by homoserine O-succinyltransferase/O-acetyltransferase: metA.
- O-Acetyl-L-homoserine => L-Homocysteine. O-Acetyl-L-homoserine + Hydrogen sulfide <=> L-Homocysteine + Acetate (R01287, EC 2.5.1.49). Catalysed by O-acetylhomoserine (thiol)-lyase: HMPREF0424_0640.
- O-Acetyl-L-homoserine => L-Homocysteine. O-Acetyl-L-homoserine + Thiosulfate + Thioredoxin + H+ <=> L-Homocysteine + Sulfite + Thioredoxin disulfide + Acetate (R02026). Catalysed by O-acetylhomoserine (thiol)-lyase: HMPREF0424_0640.
- 2-Oxobutanoate <=> (S)-2-Aminobutanoate. (S)-2-Aminobutanoate + 2-Oxoglutarate <=> 2-Oxobutanoate + L-Glutamate (R10991, EC 2.6.1.42). Catalysed by branched-chain amino acid aminotransferase: ilvE (HMPREF0424_0858).
- 3-Sulfino-L-alanine => 3-Sulfinylpyruvate. 3-Sulfino-L-alanine + 2-Oxoglutarate <=> 3-Sulfinylpyruvate + L-Glutamate (R02619, EC 2.6.1.1). Catalysed by aspartate aminotransferase: HMPREF0424_1220.
- Mercaptopyruvate => 3-Mercaptolactate. 3-Mercaptolactate + NAD+ <=> Mercaptopyruvate + NADH + H+ (R03104, EC 1.1.1.27). Catalysed by L-lactate dehydrogenase: HMPREF0424_0584, HMPREF0424_0663.
- L-Cysteine <=> Mercaptopyruvate. L-Cysteine + 2-Oxoglutarate <=> Mercaptopyruvate + Glutamate (R00896, EC 2.6.1.1). Catalysed by aspartate aminotransferase: HMPREF0424_1220.
- L-Cysteate <=> 3-Sulfopyruvate. L-Cysteate + 2-Oxoglutarate <=> 3-Sulfopyruvate + L-Glutamate (R02433, EC 2.6.1.1). Catalysed by aspartate aminotransferase: HMPREF0424_1220.
- L-Serine => Dehydroalanine. L-Serine <=> Dehydroalanine + H2O (R00590, EC 4.3.1.17). Catalysed by L-serine dehydratase: HMPREF0424_0569.
- O-Phospho-L-serine => L-Cysteine. O-Phospho-L-serine + Hydrogen sulfide <=> L-Cysteine + Orthophosphate (R07274, EC 2.5.1.47). Catalysed by cysteine synthase: cysK.
